Cofactor and Prosthetic Group Biosynthesis in Escherichia coli str. K-12 substr. MG1655 (part 1 of 2)
Subsystem of model_PKT (anicetdji/metabolic-modelling), a genome-scale metabolic model of Escherichia coli str. K-12 substr. MG1655. It holds 218 reactions and 178 genes.
The model file names no subsystems; reactions are grouped by the subsystem or pathway that their identifiers have in BiGG, VMH, KEGG or MetaCyc, so a group may be only a fragment of its pathway.

reaction | equation | compartment | EC | gene rule | PMID
acyl-carrier protein synthase | apoprotein + Coenzyme A => acyl carrier protein + H+ + Adenosine 3',5'-bisphosphate | cytoplasm | 2.7.8.7 | acpT or acpS | -
4-amino-4-deoxychorismate synthase | chorismate + L-Glutamine => 4-amino-4-deoxychorismate + L-Glutamate | cytoplasm | 2.6.1.85 | pabA and pabB | -
4-aminobenzoate synthase | 4-amino-4-deoxychorismate => 4-Aminobenzoate + H+ + Pyruvate | cytoplasm | 4.1.3.38 | pabC | -
dihydropteroate synthase | 4-Aminobenzoate + 6-hydroxymethyl-dihydropterin pyrophosphate => Dihydropteroate + Diphosphate | cytoplasm | 2.5.1.15 | folP | -
dihydrofolate synthase | ATP + Dihydropteroate + L-Glutamate => ADP + 7,8-Dihydrofolate + H+ + Phosphate | cytoplasm | 6.3.2.12, 6.3.2.17 | folC | -
dihydrofolate reductase | 7,8-Dihydrofolate + H+ + Nicotinamide adenine dinucleotide phosphate - reduced <=> Nicotinamide adenine dinucleotide phosphate + 5,6,7,8-Tetrahydrofolate | cytoplasm | 1.5.1.3 | folM or folA | -
1-deoxy-D-xylulose 5-phosphate synthase | Glyceraldehyde 3-phosphate + H+ + Pyruvate => CO2 + 1-deoxy-D-xylulose 5-phosphate | cytoplasm | 2.2.1.7 | dxs | -
1-deoxy-D-xylulose reductoisomerase | 1-deoxy-D-xylulose 5-phosphate + H+ + Nicotinamide adenine dinucleotide phosphate - reduced => 2-C-methyl-D-erythritol 4-phosphate + Nicotinamide adenine dinucleotide phosphate | cytoplasm | 1.1.1.267 | dxr | -
2-C-methyl-D-erythritol 4-phosphate cytidylyltransferase | 2-C-methyl-D-erythritol 4-phosphate + CTP + H+ => 4-(cytidine 5'-diphospho)-2-C-methyl-D-erythritol + Diphosphate | cytoplasm | 2.7.7.60 | ispD | -
4-(cytidine 5'-diphospho)-2-C-methyl-D-erythritol kinase | 4-(cytidine 5'-diphospho)-2-C-methyl-D-erythritol + ATP => 2-phospho-4-(cytidine 5'-diphospho)-2-C-methyl-D-erythritol + ADP + H+ | cytoplasm | 2.7.1.148 | ispE | -
2-C-methyl-D-erythritol 2,4-cyclodiphosphate synthase | 2-phospho-4-(cytidine 5'-diphospho)-2-C-methyl-D-erythritol => 2-C-methyl-D-erythritol 2,4-cyclodiphosphate + CMP | cytoplasm | 4.6.1.12 | ispF | -
2C-methyl-D-erythritol 2,4 cyclodiphosphate dehydratase | 2-C-methyl-D-erythritol 2,4-cyclodiphosphate + 2 Flavodoxin reduced + H+ => 2 flavodoxin semi oxidized + 1-hydroxy-2-methyl-2-(E)-butenyl 4-diphosphate + H2O | cytoplasm | - | (fldB and ispG) or (fldA and ispG) | -
1-hydroxy-2-methyl-2-(E)-butenyl 4-diphosphate reductase (dmpp) | 1-hydroxy-2-methyl-2-(E)-butenyl 4-diphosphate + H+ + Nicotinamide adenine dinucleotide - reduced => Dimethylallyl diphosphate + H2O + Nicotinamide adenine dinucleotide | cytoplasm | 1.17.1.2 | ispH | -
dimethylallyltranstransferase | Dimethylallyl diphosphate + Isopentenyl diphosphate => Geranyl diphosphate + Diphosphate | cytoplasm | 2.5.1.1 | ispA | -
geranyltranstransferase | Geranyl diphosphate + Isopentenyl diphosphate => Farnesyl diphosphate + Diphosphate | cytoplasm | 2.5.1.10 | ispA | -
Heme O synthase | Farnesyl diphosphate + H2O + Protoheme => Heme O + Diphosphate | cytoplasm | 2.5.1.- | cyoE | -
Octaprenyl pyrophosphate synthase | Farnesyl diphosphate + 5 Isopentenyl diphosphate => all-trans-Octaprenyl diphosphate + 5 Diphosphate | cytoplasm | 2.5.1.90 | ispB | -
1,4-dihydroxy-2-naphthoate octaprenyltransferase | 1,4-Dihydroxy-2-naphthoate + H+ + all-trans-Octaprenyl diphosphate => 2-Demethylmenaquinol 8 + CO2 + Diphosphate | cytoplasm | 2.5.1.74 | menA | -
S-adenosylmethione:2-demthylmenaquinole methyltransferase (menaquinone 8) | 2-Demethylmenaquinol 8 + S-Adenosyl-L-methionine => S-Adenosyl-L-homocysteine + H+ + Menaquinol 8 | cytoplasm | 2.1.1.163 | ubiE | -
Hydroxybenzoate octaprenyltransferase | 4-Hydroxybenzoate + all-trans-Octaprenyl diphosphate => 3-Octaprenyl-4-hydroxybenzoate + Diphosphate | cytoplasm | 2.5.1.39 | ubiA | -
Octaprenyl-hydroxybenzoate decarboxylase | 3-Octaprenyl-4-hydroxybenzoate + H+ => 2-Octaprenylphenol + CO2 | cytoplasm | 4.1.1.98 | ubiD and ubiX | -
2-Octaprenylphenol hydroxylase | 2-Octaprenylphenol + 0.5 O2 => 2-Octaprenyl-6-hydroxyphenol | cytoplasm | - | ubiB | -
2-octaprenyl-6-hydroxyphenol methylase | 2-Octaprenyl-6-hydroxyphenol + S-Adenosyl-L-methionine => 2-Octaprenyl-6-methoxyphenol + S-Adenosyl-L-homocysteine + H+ | cytoplasm | 2.1.1.222 | ubiG | -
2-octaprenyl-6-methoxyphenol hydroxylase | 2-Octaprenyl-6-methoxyphenol + 0.5 O2 => 2-Octaprenyl-6-methoxy-1,4-benzoquinol | cytoplasm | - | ubiH | -
2-Octaprenyl-6-methoxy-benzoquinol methylase | 2-Octaprenyl-6-methoxy-1,4-benzoquinol + S-Adenosyl-L-methionine => 2-Octaprenyl-3-methyl-6-methoxy- 1,4-benzoquinol + S-Adenosyl-L-homocysteine + H+ | cytoplasm | 2.1.1.201 | ubiE | -
2-Octaprenyl-3-methyl-6-methoxy-1,4-benzoquinol hydroxylase | 2-Octaprenyl-3-methyl-6-methoxy- 1,4-benzoquinol + 0.5 O2 => 2-Octaprenyl-3-methyl-5-hydroxy-6-methoxy-1,4-benzoquinol | cytoplasm | - | ubiF | -
3-Dimethylubiquinonol 3-methyltransferase | 2-Octaprenyl-3-methyl-5-hydroxy-6-methoxy-1,4-benzoquinol + S-Adenosyl-L-methionine => S-Adenosyl-L-homocysteine + H+ + Ubiquinol-8 | cytoplasm | 2.1.1.64 | ubiG | -
2-Octaprenyl-3-methyl-6-methoxy-1,4-benzoquinol hydroxylase (anaerobic) | 2-Octaprenyl-3-methyl-6-methoxy- 1,4-benzoquinol + 2 ATP + 3 H2O + Nicotinamide adenine dinucleotide => 2-Octaprenyl-3-methyl-5-hydroxy-6-methoxy-1,4-benzoquinol + 2 ADP + 3 H+ + Nicotinamide adenine dinucleotide - reduced + 2 Phosphate | cytoplasm | - | - | -
2-octaprenyl-6-methoxyphenol hydroxylase (anaerobic) | 2-Octaprenyl-6-methoxyphenol + 2 ATP + 3 H2O + Nicotinamide adenine dinucleotide => 2-Octaprenyl-6-methoxy-1,4-benzoquinol + 2 ADP + 3 H+ + Nicotinamide adenine dinucleotide - reduced + 2 Phosphate | cytoplasm | - | - | -
2-Octaprenylphenol hydroxylase (anaerobic) | 2-Octaprenylphenol + 2 ATP + 3 H2O + Nicotinamide adenine dinucleotide => 2-Octaprenyl-6-hydroxyphenol + 2 ADP + 3 H+ + Nicotinamide adenine dinucleotide - reduced + 2 Phosphate | cytoplasm | - | - | -
Undecaprenyl diphosphate synthase | Farnesyl diphosphate + 8 Isopentenyl diphosphate => 8 Diphosphate + Undecaprenyl diphosphate | cytoplasm | 2.5.1, 2.5.1.31, 2.5.1. | ispU | -
isopentenyl-diphosphate D-isomerase | Isopentenyl diphosphate <=> Dimethylallyl diphosphate | cytoplasm | 5.3.3.2 | idi | -
1-hydroxy-2-methyl-2-(E)-butenyl 4-diphosphate reductase (ipdp) | 1-hydroxy-2-methyl-2-(E)-butenyl 4-diphosphate + H+ + Nicotinamide adenine dinucleotide - reduced => H2O + Isopentenyl diphosphate + Nicotinamide adenine dinucleotide | cytoplasm | 1.17.1.2 | ispH | -
Pyridoxine 5'-phosphate synthase | 1-deoxy-D-xylulose 5-phosphate + Nicotinamide adenine dinucleotide + O-Phospho-4-hydroxy-L-threonine => CO2 + 2 H2O + H+ + Nicotinamide adenine dinucleotide - reduced + Pyridoxine 5'-phosphate + Phosphate | cytoplasm | - | pdxA and pdxJ | -
pyridoxine 5'-phosphate oxidase (anaerboic | Nicotinamide adenine dinucleotide + Pyridoxine 5'-phosphate => H+ + Nicotinamide adenine dinucleotide - reduced + Pyridoxal 5'-phosphate | cytoplasm | - | - | -
D-alanine transaminase | D-Alanine + Pyridoxal 5'-phosphate => Pyridoxamine 5'-phosphate + Pyruvate | cytoplasm | - | glyA or ltaE | -
hypothetical enyme | H2O + Pyridoxamine 5'-phosphate => Phosphate + Pyridoxamine | cytoplasm | 3.1.3.74 | - | -
pyridoxamine kinase | ATP + Pyridoxamine => ADP + H+ + Pyridoxamine 5'-phosphate | cytoplasm | 2.7.1.35 | pdxK | -
pyridoxamine 5'-phosphate oxidase | H2O + O2 + Pyridoxamine 5'-phosphate => Hydrogen peroxide + Ammonium + Pyridoxal 5'-phosphate | cytoplasm | 1.4.3.5 | pdxH | -
alanine transaminase | L-Alanine + Pyridoxal 5'-phosphate => Pyridoxamine 5'-phosphate + Pyruvate | cytoplasm | - | ltaE or glyA | -
Pyridoxal 5-phosphate phosphatase | H2O + Pyridoxal 5'-phosphate => Phosphate + Pyridoxal | cytoplasm | 3.1.3.74 | cof or yigL or ybhA | -
pyridoxal kinase | ATP + Pyridoxal => ADP + H+ + Pyridoxal 5'-phosphate | cytoplasm | 2.7.1.35 | pdxY or pdxK | -
pyridoxine 5'-phosphate oxidase | O2 + Pyridoxine 5'-phosphate => Hydrogen peroxide + Pyridoxal 5'-phosphate | cytoplasm | 1.4.3.5 | pdxH | -
Pyridoxine 5-phosphate phosphatase | H2O + Pyridoxine 5'-phosphate => Phosphate + Pyridoxine | cytoplasm | 3.1.3.74 | ybhA | -
pyridoxine kinase | ATP + Pyridoxine => ADP + H+ + Pyridoxine 5'-phosphate | cytoplasm | 2.7.1.35 | pdxK | -
thiazole phosphate synthesis | ATP + dehydroglycine + 1-deoxy-D-xylulose 5-phosphate + H+ + IscS with bound sulfur + Nicotinamide adenine dinucleotide phosphate - reduced => 4-Methyl-5-(2-phosphoethyl)-thiazole + AMP + CO2 + 2 H2O + IscS sulfur acceptor protein + Nicotinamide adenine dinucleotide phosphate + Diphosphate | cytoplasm | - | iscS and thiF and thiH and thiI and thiS | -
thiamine-phosphate diphosphorylase | 2-Methyl-4-amino-5-hydroxymethylpyrimidine diphosphate + 4-Methyl-5-(2-phosphoethyl)-thiazole + H+ => Diphosphate + Thiamin monophosphate | cytoplasm | 2.5.1.3 | thiE | -
thiamine-phosphate kinase | ATP + Thiamin monophosphate => ADP + Thiamine diphosphate | cytoplasm | 2.7.4.16 | thiL | -
thiamin pyrophosphatase | H2O + Thiamine diphosphate => H+ + Phosphate + Thiamin monophosphate | cytoplasm | 3.6.1, 3.6.1.-, 3.6.1.15 | nudJ | -
ThDP adenylyl transferase | ADP + H+ + Thiamine diphosphate => adenosine thiamine triphosphate + Phosphate | cytoplasm | 2.7.7 | - | -
ISC Cysteine desulfuration | L-Cysteine + IscS sulfur acceptor protein => L-Alanine + IscS with bound sulfur | cytoplasm | - | iscS | -
8-amino-7-oxononanoate synthase | L-Alanine + Pimeloyl-[acyl-carrier protein] => 8-Amino-7-oxononanoate + acyl carrier protein + CO2 | cytoplasm | 2.3.1.47 | bioF | -
adenosylmethionine-8-amino-7-oxononanoate transaminase | 8-Amino-7-oxononanoate + S-Adenosyl-L-methionine <=> S-Adenosyl-4-methylthio-2-oxobutanoate + 7,8-Diaminononanoate | cytoplasm | 2.6.1.62 | bioA | -
dethiobiotin synthase | ATP + CO2 + 7,8-Diaminononanoate => ADP + Dethiobiotin + 3 H+ + Phosphate | cytoplasm | 6.3.3.3 | bioD | -
Biotin synthase | [2Fe-2S] iron-sulfur cluster + S-Adenosyl-L-methionine + Dethiobiotin => [2Fe-1S] desulfurated iron-sulfur cluster + Biotin + 5'-Deoxyadenosine + H+ + L-Methionine | cytoplasm | - | bioB | -
ISC [2Fe-2S] regeneration | [2Fe-1S] desulfurated iron-sulfur cluster + IscS with bound sulfur + IscU scaffold protein => 4 H+ + IscS sulfur acceptor protein + IscU with bound [2Fe-2S] cluster | cytoplasm | - | iscS and iscU | -
ISC [2Fe-2S] Synthesis II | Flavin adenine dinucleotide reduced + 2 Fe2+ + 2 IscS with bound sulfur + IscU with bound [2Fe-2S] cluster => Flavin adenine dinucleotide oxidized + 6 H+ + 2 IscS sulfur acceptor protein + IscU with two bound [2Fe-2S] clusters | cytoplasm | - | cyaY and iscS and iscU | -
ISC [4Fe-4S] Reduction | Flavin adenine dinucleotide reduced + 2 H+ + IscU with two bound [2Fe-2S] clusters => Flavin adenine dinucleotide oxidized + IscU with bound [4Fe-4S] cluster | cytoplasm | - | iscU | -
ISC [4Fe-4S] Transfer | 4 H+ + IscU with bound [4Fe-4S] cluster => [4Fe-4S] iron-sulfur cluster + IscU scaffold protein | cytoplasm | - | iscA and iscU | -
iron-sulfur cluster damage (peroxide, spontaneous) | 2 [4Fe-4S] iron-sulfur cluster + Hydrogen peroxide + 2 H+ => 2 [3Fe-4S] damaged iron-sulfur cluster + 2 Fe3+ + 2 H2O | cytoplasm | - | none (spontaneous) | -
iron-sulfur cluster repair | [3Fe-4S] damaged iron-sulfur cluster + Fe2+ => [4Fe-4S] iron-sulfur cluster | cytoplasm | - | ytfE | -
iron-sulfur cluster damage (nitrous oxide, spontaneous) | 2 [4Fe-4S] iron-sulfur cluster + 2 H+ + 2 Nitric oxide => 2 [3Fe-4S] damaged iron-sulfur cluster + 2 Fe3+ + H2O + Nitrous oxide | cytoplasm | - | none (spontaneous) | -
Fe(III) reduction | Flavin adenine dinucleotide reduced + 2 Fe3+ => Flavin adenine dinucleotide oxidized + 2 Fe2+ + 2 H+ | cytoplasm | - | fre | -
Ferrochelatase | Fe2+ + Protoporphyrin => 2 H+ + Protoheme | cytoplasm | 4.99.1.1 | hemH | -
ISC [2Fe-2S] Synthesis | Flavin adenine dinucleotide reduced + 2 Fe2+ + 2 IscS with bound sulfur + IscU scaffold protein => Flavin adenine dinucleotide oxidized + 6 H+ + 2 IscS sulfur acceptor protein + IscU with bound [2Fe-2S] cluster | cytoplasm | - | cyaY and iscS and iscU | -
ISC [2Fe-2S] Transfer | 4 H+ + IscU with bound [2Fe-2S] cluster => [2Fe-2S] iron-sulfur cluster + IscU scaffold protein | cytoplasm | - | iscA and iscU | -
SUF [2Fe-2S] Synthesis | ATP + Flavin adenine dinucleotide reduced + 2 Fe2+ + H2O + SufBCD scaffold complex + 2 SufSE with bound sulfur => ADP + Flavin adenine dinucleotide oxidized + 7 H+ + Phosphate + SufBCD with bound [2Fe-2S] cluster + 2 SufSE sulfur acceptor complex | cytoplasm | - | cyaY and sufB and sufC and sufD and sufE and sufS | -
SUF [2Fe-2S] Synthesis II | ATP + Flavin adenine dinucleotide reduced + 2 Fe2+ + H2O + SufBCD with bound [2Fe-2S] cluster + 2 SufSE with bound sulfur => ADP + Flavin adenine dinucleotide oxidized + 7 H+ + Phosphate + SufBCD with two bound [2Fe-2S] clusters + 2 SufSE sulfur acceptor complex | cytoplasm | - | cyaY and sufB and sufC and sufD and sufE and sufS | -
SUF [4Fe-4S] Reduction | Flavin adenine dinucleotide reduced + 2 H+ + SufBCD with two bound [2Fe-2S] clusters => Flavin adenine dinucleotide oxidized + SufBCD with bound [4Fe-4S] cluster | cytoplasm | - | sufB and sufC and sufD | -
SUF [4Fe-4S] Transfer | 4 H+ + SufBCD with bound [4Fe-4S] cluster => [4Fe-4S] iron-sulfur cluster + SufBCD scaffold complex | cytoplasm | - | sufA and sufB and sufC and sufD | -
Lipoate synthase | [4Fe-4S] iron-sulfur cluster + 2 S-Adenosyl-L-methionine + H+ + Nicotinamide adenine dinucleotide + octanoate (protein bound) => [2Fe-2S] iron-sulfur cluster + 2 5'-Deoxyadenosine + 2 Fe2+ + lipoate (protein bound) + 2 L-Methionine + Nicotinamide adenine dinucleotide - reduced | cytoplasm | - | lipA | -
5'-deoxyadenosine nuclosidase | 5'-Deoxyadenosine + H2O => 5'-deoxyribose + Adenine | cytoplasm | - | mtn | -
sirohydrochlorin ferrochelatase | Fe2+ + sirohydrochlorin => 3 H+ + Siroheme | cytoplasm | 4.99.1.4 | cysG | -
SUF [2Fe-2S] regeneration | [2Fe-1S] desulfurated iron-sulfur cluster + ATP + H2O + SufBCD scaffold complex + SufSE with bound sulfur => ADP + 5 H+ + Phosphate + SufBCD with bound [2Fe-2S] cluster + SufSE sulfur acceptor complex | cytoplasm | - | sufB and sufC and sufD and sufE and sufS | -
SUF [2Fe-2S] Transfer | 4 H+ + SufBCD with bound [2Fe-2S] cluster => [2Fe-2S] iron-sulfur cluster + SufBCD scaffold complex | cytoplasm | - | sufA and sufB and sufC and sufD | -
SUF Cysteine desulfuration | L-Cysteine + SufSE sulfur acceptor complex => L-Alanine + SufSE with bound sulfur | cytoplasm | - | sufE and sufS | -
MoaD sulfuration (nadh, assumed) | IscS with bound sulfur + MoaD Protein with bound AMP + Nicotinamide adenine dinucleotide - reduced => AMP + IscS sulfur acceptor protein + MoaD Protein with thiocarboxylate + Nicotinamide adenine dinucleotide | cytoplasm | - | iscS and moaD | -
molybdopterin synthase | cyclic pyranopterin monophosphate + Cu2+ + 2 MoaD Protein with thiocarboxylate => 5 H+ + 2 MoaD Protein with carboxylate + molybdopterin | cytoplasm | - | moaD and moaE | -
molybdopterin synthase sulfurylase | ATP + H+ + MoaD Protein with carboxylate => MoaD Protein with bound AMP + Diphosphate | cytoplasm | - | moeB | -
molybdopterin adenylyltransferase | ATP + H+ + molybdopterin => adenylated molybdopterin + Diphosphate | cytoplasm | 2.7.7.75 | mog | -
bis-molybdenum cofactor synthase | molybdenum cofactor + adenylated molybdopterin => AMP + bis-molybdenum cofactor + Cu2+ | cytoplasm | - | moeA | -
bis-molybdopterin guanine dinucleotide synthase (single GDP) | bis-molybdenum cofactor + GTP + H+ => bis-molybdopterin mono-guanine dinucleotide + Diphosphate | cytoplasm | - | mobA or (mobA and mobB) | -
bis-molybdopterin guanine dinucleotide synthase | bis-molybdopterin mono-guanine dinucleotide + GTP + H+ => bis-molybdopterin guanine dinucleotide + Diphosphate | cytoplasm | - | mobA or (mobA and mobB) | -
tungsten bispterin cofactor synthase | adenylated molybdopterin + tungsten binding cofactor => AMP + tungsten bispterin cofactor + Cu2+ | cytoplasm | - | moeA | -
tungsten bispterin guanine dinucleotide synthase (single GDP) | tungsten bispterin cofactor + GTP + H+ => tungsten bispterin cofactor mono-guanine dinucleotide + Diphosphate | cytoplasm | - | mobA or (mobA and mobB) | -
tungsten bispterin guanine dinucleotide synthase | tungsten bispterin cofactor mono-guanine dinucleotide + GTP + H+ => tungsten bispterin cofactor guanine dinucleotide + Diphosphate | cytoplasm | - | mobA or (mobA and mobB) | -
molybdenum cofactor synthase | 2 H+ + Molybdate + adenylated molybdopterin => AMP + Cu2+ + H2O + molybdenum cofactor | cytoplasm | - | moeA | -
molybdopterin cytidine dinucleotide synthase | CTP + H+ + molybdenum cofactor => molybdopterin cytosine dinucleotide + Diphosphate | cytoplasm | - | mocA | -
molybdopterin guanine dinucleotide synthase | GTP + H+ + molybdenum cofactor => molybdopterin guanine dinucleotide + Diphosphate | cytoplasm | - | mobA or (mobA and mobB) | -
tungsten pterin cofactor synthase | 2 H+ + adenylated molybdopterin + tungstate => AMP + Cu2+ + H2O + tungsten binding cofactor | cytoplasm | - | moeA | -
gamma-glutamylcysteine synthetase | ATP + L-Cysteine + L-Glutamate => ADP + gamma-L-Glutamyl-L-cysteine + H+ + Phosphate | cytoplasm | 6.3.2.2 | gshA | -
glutathione synthetase | ATP + gamma-L-Glutamyl-L-cysteine + Glycine => ADP + Reduced glutathione + H+ + Phosphate | cytoplasm | 6.3.2.3 | gshB | -
formaldehyde glutathione ligase (spontaneous) | Formaldehyde + Reduced glutathione <=> hydroxymethylglutathione | cytoplasm | 4.4.1.22 | none (spontaneous) | -
formaldehyde dehydrogenase | hydroxymethylglutathione + Nicotinamide adenine dinucleotide <=> S-Formylglutathione + H+ + Nicotinamide adenine dinucleotide - reduced | cytoplasm | 1.1.1, 1.1.1.284 | frmA | -
S-Formylglutathione hydralase | S-Formylglutathione + H2O => Formate + Reduced glutathione + H+ | cytoplasm | 3.1.2.12 | yeiG or frmB | -
glutathione oxidoreductase | Oxidized glutathione + H+ + Nicotinamide adenine dinucleotide phosphate - reduced <=> 2 Reduced glutathione + Nicotinamide adenine dinucleotide phosphate | cytoplasm | 1.8.1.7 | gor | -
Glutamyl-tRNA synthetase | ATP + L-Glutamate + tRNA (Glu) => AMP + L-Glutamyl-tRNA(Glu) + Diphosphate | cytoplasm | 6.1.1, 6.1.1.17, 6.1.1.24 | gltX | -
glutamyl-tRNA reductase | L-Glutamyl-tRNA(Glu) + H+ + Nicotinamide adenine dinucleotide phosphate - reduced => L-Glutamate 1-semialdehyde + Nicotinamide adenine dinucleotide phosphate + tRNA (Glu) | cytoplasm | 1.2.1.70 | hemA | -
glutamate-1-semialdehyde aminotransferase | L-Glutamate 1-semialdehyde <=> 5-Amino-4-oxopentanoate | cytoplasm | 5.4.3.8 | hemL | -
porphobilinogen synthase | 2 5-Amino-4-oxopentanoate => 2 H2O + H+ + Porphobilinogen | cytoplasm | 4.2.1.24 | hemB | -
hydroxymethylbilane synthase | H2O + 4 Porphobilinogen => Hydroxymethylbilane + 4 Ammonium | cytoplasm | 2.5.1.61, 4.3.1.8 | hemC | -
uroporphyrinogen-III synthase | Hydroxymethylbilane => H2O + Uroporphyrinogen III | cytoplasm | 4.2.1.75 | hemD | -
uroporphyrinogen methyltransferase | 2 S-Adenosyl-L-methionine + Uroporphyrinogen III => 2 S-Adenosyl-L-homocysteine + dihydrosirohydrochlorin + H+ | cytoplasm | 2.1.1.107 | hemX or cysG | -
sirohydrochlorin dehydrogenase (NAD) | dihydrosirohydrochlorin + Nicotinamide adenine dinucleotide => H+ + Nicotinamide adenine dinucleotide - reduced + sirohydrochlorin | cytoplasm | 1.3.1.76 | cysG | -
uroporphyrinogen decarboxylase (uroporphyrinogen III) | 4 H+ + Uroporphyrinogen III => 4 CO2 + Coproporphyrinogen III | cytoplasm | 4.1.1.37 | hemE | -